C4 photosynthetic carbon assimilation cycle, PEPCK type in Solanum tuberosum
Subsystem of Solanum_tuberosum_SEED_model (dengxiao01/model_contorl), a genome-scale metabolic model of Solanum tuberosum. It holds 3 reactions.
The model file names no subsystems; reactions are grouped by the subsystem or pathway that their identifiers have in BiGG, VMH, KEGG or MetaCyc, so a group may be only a fragment of its pathway.

1. transport of PEP d0
   Phosphoenolpyruvate [stroma_0] <=> Phosphoenolpyruvate [cytosol_0]
   Genes: unknown gene

2. transport of PEP m0
   Phosphoenolpyruvate [mitochondria_0] <=> Phosphoenolpyruvate [cytosol_0]
   Genes: unknown gene

3. transport of PEP x0
   Phosphoenolpyruvate [peroxisome_0] <=> Phosphoenolpyruvate [cytosol_0]
   Genes: unknown gene